Vitamin b6 metabolism in Saccharomyces cerevisiae S288C
Subsystem of The Consensus Genome-Scale Metabolic Model of Yeast (hongzhonglu/digital_cell_course), a genome-scale metabolic model of Saccharomyces cerevisiae S288C. It holds 3 reactions and 2 genes.

- 4-(phosphonooxy)-L-threonine + H2O => 4-hydroxy-L-threonine + phosphate in the cytoplasm. 4-hydroxy-L-threonine synthase (EC 4.2.3.1), encoded by THR4 [YCR053W]. PMID 8082795.
- H2O + pyridoxamine 5'-phosphate => phosphate + pyridoxamine in the cytoplasm. pyridoxamine phosphatase, no gene assigned.
- NADP(+) + pyridoxine <=> H+ + NADPH + pyridoxal in the cytoplasm. Pyridoxine:NADP+ 4-oxidoreductase (EC 1.1.1.65), encoded by YPR127W. added after new annotation (PR #142)

Genes: THR4, YPR127W